SRR9275163.asm1 (Gibbons-Lab/2021_microbiome_course_data): Xenobiotic tolerance
Organism: an organism or community that the file does not name
10 reactions and 1 gene.
The model file names no subsystems; reactions are grouped by the subsystem or pathway that their identifiers have in BiGG, VMH, KEGG or MetaCyc, so a group may be only a fragment of its pathway.

reaction | equation | compartment | EC | gene rule | PMID
TNTR1: TNT nitroreductase 4 Hydroxylamino 2 6 dinitrotoluene | H+ + 2 NADPH + 2 4 6 Trinitrotoluene => 4 Hydroxylamino 2 6 dinitrotoluene + H2O + 2 NADP+ | cytosol | - | k141_13_12 | -
TNTHAC1: 2 4 6 dinitrotoluene meisenheimer dihydrideTNT derived hydroxylamines condensation | 4 Hydroxylamino 2 6 dinitrotoluene + 2 4 6 trinitrotoluene Meisenheimer dihydride complex => N N bis 3 5 dinitrotolyl amine + H2O + Nitrite | cytosol | - | none (spontaneous) | -
DNTAep: N N bis 3 5 dinitrotolyl  amine extrusion pump | N N bis 3 5 dinitrotolyl amine [cytosol] + H+ [periplasm] => N N bis 3 5 dinitrotolyl amine [extracellular space] + H+ [cytosol] | several | - | - | -
TNTR1x: TNT nitroreductase 4 Hydroxylamino 2 6 dinitrotoluene | H+ + 2 NADH + 2 4 6 Trinitrotoluene => 4 Hydroxylamino 2 6 dinitrotoluene + H2O + 2 NAD+ | cytosol | - | k141_13_12 | -
TNTR2: TNT nitroreductase 2 Hydroxylamino 4 6 dinitrotoluene | H+ + 2 NADPH + 2 4 6 Trinitrotoluene => 2 Hydroxylamino 4 6 dinitrotoluene + H2O + 2 NADP+ | cytosol | - | k141_13_12 | -
TNTHAC2: 2 4 6 dinitrotoluene meisenheimer dihydrideTNT derived hydroxylamines condensation | 2 Hydroxylamino 4 6 dinitrotoluene + 2 4 6 trinitrotoluene Meisenheimer dihydride complex => N 2 methyl 3 5 dinitrophenyl 4 methyl 3 5 dinitroaniline + H2O + Nitrite | cytosol | - | none (spontaneous) | -
MDNTHAep: N  2 methyl 3 5 dinitrophenyl  4 methyl 3 5 dinitroaniline extrusion pump | N 2 methyl 3 5 dinitrophenyl 4 methyl 3 5 dinitroaniline [cytosol] + H+ [periplasm] => N 2 methyl 3 5 dinitrophenyl 4 methyl 3 5 dinitroaniline [extracellular space] + H+ [cytosol] | several | - | - | -
TNTR2x: TNT nitroreductase 2 Hydroxylamino 4 6 dinitrotoluene | H+ + 2 NADH + 2 4 6 Trinitrotoluene => 2 Hydroxylamino 4 6 dinitrotoluene + H2O + 2 NAD+ | cytosol | - | k141_13_12 | -
TNTR3: TNT nitroreductase Meisenheimer monohydride complex forming | H+ + NADPH + 2 2 4 6 Trinitrotoluene => NADP+ + 2 2 4 6 Trinitrotoluene Meisenheimer monohydride complex | cytosol | - | - | -
TNTR4: TNT nitroreductase Meisenheimer dihydride complex forming | H+ + NADPH + 2 2 4 6 Trinitrotoluene Meisenheimer monohydride complex => NADP+ + 2 2 4 6 trinitrotoluene Meisenheimer dihydride complex | cytosol | - | - | -